Phenylalanine metabolism in Ureaplasma parvum serovar 3 (strain ATCC 27815 / 27 / NCTC 11736)
Subsystem of Path2Models BMID000000140552, a genome-scale metabolic model of Ureaplasma parvum serovar 3 (strain ATCC 27815 / 27 / NCTC 11736). It holds 1 reaction.
The model assigns no subsystems; reactions are grouped by the KEGG pathway of their KEGG reaction, so a group may be only a fragment of its pathway. Arrows are two-way because the pipeline did not curate directions.

1. acetaldehyde:NAD+ oxidoreductase (CoA-acetylating) (MNXR353_i), EC 1.2.1.10
   H(+) + NADH(2-) + acetyl-CoA(4-) ⇌ CoA + acetaldehyde + NAD(+)  (intracellular)
   KEGG R00228